Organism: Saccharomyces cerevisiae S288C
Source: YMDB

## Proteins
Probable 1-acyl-sn-glycerol-3-phosphate acyltransferase (SLC1, YDL052C, P33333); Glycerol-3-phosphate O-acyltransferase 1 (GPT1, YBL011W, P32784); Glycerol-3-phosphate O-acyltransferase 2 (GPT2, YKR067W, P36148); Lysophospholipid acyltransferase (ALE1, YOR175C, Q08548); CDP-diacylglycerol--glycerol-3-phosphate 3-phosphatidyltransferase (PGS1, YCL004W, P25578); Phosphatidate cytidylyltransferase (CDS1, YBR029C, P38221); Cardiolipin synthase (CRD1, YDL142C, Q07560); Lipase 5 (TGL5, YOR081C, Q12043); Lipase 4 (TGL4, YKR089C, P36165); Phosphatidylglycerophosphatase GEP4, mitochondrial (GEP4, YHR100C, P38812); Taz1p (N1NWI7); Cld1p (N1P9W4); Mitochondrial distribution and morphology protein 35 (MDM35, YKL053C-A, O60200); Mitochondrial distribution and morphology protein 10 (MDM10, YAL010C, P18409); Maintenance of mitochondrial morphology protein 1 (MMM1, YLL006W, P41800); Mitochondrial distribution and morphology protein 34 (MDM34, YGL219C, P53083); Phosphatidate cytidylyltransferase, mitochondrial (TAM41, YGR046W, P53230); Protein UPS1, mitochondrial (UPS1, YLR193C, Q05776); Lysophosphatidic acid:oleoyl-CoA acyltransferase 1 (LOA1, YPR139C, Q06508); Mitochondrial distribution and morphology protein 12 (MDM12, YOL009C, Q92328)

## Metabolites
Coenzyme A; Glycerol 3-phosphate; Pyrophosphate; LPA(16:0/0:0); Cytidine triphosphate; Palmityl-CoA; Dihydroxyacetone phosphate; Cytidine monophosphate; NADPH; NADP; hexadec-2-enoyl-CoA; palmitoyl-CoA; hydron; water; phosphate; PA(16:0/16:1(9Z)); CL(14:0/14:1(11Z)/20:1(13Z)/24:1(9Z)); 1-MLCL(0:0/16:0/16:0/16:0); 2-MLCL(16:0/16:0/16:0/0:0); CDP-DG(14:0/14:1(11Z)); CDP-DG(20:1(13Z)/24:1(9Z)); PA(14:0/14:1(11Z)); PGP(16:0/16:0); PG(16:0/16:0); Glycerone phosphate

## Reactions of these enzymes among the pathway's metabolites
1. PA(14:0/14:1(11Z)) + Hydrogen Ion + Cytidine triphosphate => Pyrophosphate + CDP-DG(14:0/14:1(11Z)); enzyme: Phosphatidate cytidylyltransferase (CDS1), Phosphatidate cytidylyltransferase, mitochondrial (TAM41)
2. CDP-DG(14:0/14:1(11Z)) + Glycerol 3-phosphate => PGP(16:0/16:0) + Hydrogen Ion + Cytidine monophosphate; enzyme: CDP-diacylglycerol--glycerol-3-phosphate 3-phosphatidyltransferase (PGS1)
3. PGP(16:0/16:0) + water => phosphate + PG(16:0/16:0); enzyme: Phosphatidylglycerophosphatase GEP4, mitochondrial (GEP4)
4. PG(16:0/16:0) + CDP-DG(20:1(13Z)/24:1(9Z)) => Cytidine monophosphate + Hydrogen Ion + CL(14:0/14:1(11Z)/20:1(13Z)/24:1(9Z)); enzyme: Cardiolipin synthase (CRD1)
5. CL(14:0/14:1(11Z)/20:1(13Z)/24:1(9Z)) => 1-MLCL(0:0/16:0/16:0/16:0); enzyme: Cld1p (N1P9W4)
6. 2-MLCL(16:0/16:0/16:0/0:0) => CL(14:0/14:1(11Z)/20:1(13Z)/24:1(9Z)); enzyme: Taz1p (N1NWI7)

Pathway: Cardiolipin Biosynthesis CL(14:0/14:1(11Z)/20:1(13Z)/24:1(9Z)) (PW008463)